Cardiolipin Biosynthesis CL(18:1(9Z)/18:2(9Z,12Z)/16:1(9Z)/18:4(6Z,9Z,12Z,15Z)) (SMP0214802)

Organism: Homo sapiens
Category: Metabolite Pathway / Metabolic

Reactions among these elements:
1. Dihydroxyacetone phosphate + NADH => Glycerol 3-phosphate + NAD; enzyme: Glycerol-3-phosphate dehydrogenase [NAD(+)], cytoplasmic (GPD1)
2. Oleoyl-CoA + Glycerol 3-phosphate => Coenzyme A + LysoPA(18:1(9Z)/0:0); enzyme: Glycerol-3-phosphate acyltransferase (GPAM), glycerol-3-phosphate acyltransferase
3. LysoPA(18:1(9Z)/0:0) + Linoleoyl-CoA => PA(18:1(9Z)/18:2(9Z,12Z)) + Coenzyme A; enzyme: 1-Acyl-sn-glycerol-3-phosphate acyltransferase epsilon (AGPAT5)
4. Cytidine triphosphate + PA(18:1(9Z)/18:2(9Z,12Z)) => Pyrophosphate + CDP-DG(18:1(9Z)/18:2(9Z,12Z)); enzyme: Phosphatidate cytidylyltransferase 2 (CDS2)
5. CDP-DG(18:1(9Z)/18:2(9Z,12Z)) + Glycerol 3-phosphate => PGP(18:1(9Z)/18:2(9Z,12Z)) + Cytidine monophosphate; enzyme: CDP-diacylglycerol--glycerol-3-phosphate 3-phosphatidyltransferase, mitochondrial (PGS1)

Proteins:
Glycerol-3-phosphate dehydrogenase [NAD(+)], cytoplasmic (GPD1, P21695); 1-Acyl-sn-glycerol-3-phosphate acyltransferase epsilon (AGPAT5, Q9NUQ2); Phosphatidate cytidylyltransferase 2 (CDS2, O95674); CDP-diacylglycerol--glycerol-3-phosphate 3-phosphatidyltransferase, mitochondrial (PGS1, Q32NB8); Phosphatidylglycerophosphatase and protein-tyrosine phosphatase 1 (PTPMT1, Q8WUK0); Cardiolipin synthase (CRLS1, Q9UJA2); Glycerol-3-phosphate acyltransferase

Genes in the diagram:
GPAM

Metabolites:
CDP-DG(18:1(9Z)/18:2(9Z,12Z)); Coenzyme A; Cytidine monophosphate; Cytidine triphosphate; Dihydroxyacetone phosphate; Glycerol 3-phosphate; Hydrogen Ion; Linoleoyl-CoA; LysoPA(18:1(9Z)/0:0); NAD; NADH; Oleoyl-CoA; PA(18:1(9Z)/18:2(9Z,12Z)); PG(16:0/16:0); PGP(18:1(9Z)/18:2(9Z,12Z)); Phosphate; Pyrophosphate; Water

Summary:
Cardiolipin (CL) is an important component of the inner mitochondrial membrane where it constitutes about 20% of the total lipid composition. It is essential for the optimal function of numerous enzymes that are involved in mitochondrial energy metabolism (Wikipedia). Cardiolipin biosynthesis occurs mainly in the mitochondria, but there also exists an alternative synthesis route for CDP-diacylglycerol that takes place in the endoplasmic reticulum. This second route may supplement this pathway. All membrane-localized enzymes are coloured dark green in the image. First, dihydroxyacetone phosphate (or glycerone phosphate) from glycolysis is used by the cytosolic enzyme glycerol-3-phosphate dehydrogenase [NAD(+)] to synthesize sn-glycerol 3-phosphate. Second, the mitochondrial outer membrane enzyme glycerol-3-phosphate acyltransferase esterifies an acyl-group to the sn-1 position of sn-glycerol 3-phosphate to form 1-acyl-sn-glycerol 3-phosphate (lysophosphatidic acid or LPA). Third, the enzyme 1-acyl-sn-glycerol-3-phosphate acyltransferase converts LPA into phosphatidic acid (PA or 1,2-diacyl-sn-glycerol 3-phosphate) by esterifying an acyl-group to the sn-2 position of the glycerol backbone. PA is then transferred to the inner mitochondrial membrane to continue cardiolipin synthesis. Fourth, magnesium-dependent phosphatidate cytidylyltransferase catalyzes the conversion of PA into CDP-diacylglycerol. Fifth, CDP-diacylglycerol--glycerol-3-phosphate 3-phosphatidyltransferase synthesizes phosphatidylglycerophosphate (PGP). Sixth, phosphatidylglycerophosphatase and protein-tyrosine phosphatase dephosphorylates PGP to form phosphatidylglycerol (PG). Last, cardiolipin synthase catalyzes the synthesis of cardiolipin by transferring a phosphatidyl group from a second CDP-diacylglycerol to PG. It requires a divalent metal cation cofactor.

References:
PMID 16678169, PMID 21173190, PMID 22409430, PMID 16460752, PMID 24549054, PMID 7772607, PMID 14702039, PMID 17974005